Phenazine biosynthesis - Burkholderia thailandensis MSMB59
KEGG pathway btv00405
Organism: Burkholderia thailandensis MSMB59 (Prokaryotes > Bacteria > Betaproteobacteria > Burkholderia)
The steps and any description are KEGG's general ones. This genome's genes are matched to them by orthology.
Only part of this genome's gene assignments is listed here.
Class: Metabolism > Biosynthesis of other secondary metabolites

Reactions:
* (2-Aminobenzoyl)acetyl-CoA => (2-Aminobenzoyl)acetate. (2-Aminobenzoyl)acetyl-CoA + H2O <=> (2-Aminobenzoyl)acetate + CoA (R11542, EC 3.1.2.32). Catalysed by 2-aminobenzoylacetyl-CoA thioesterase: BTHA_5528.
* Chorismate => Anthranilate. Chorismate + L-Glutamine <=> Anthranilate + Pyruvate + L-Glutamate (R00986, EC 4.1.3.27). Catalysed by anthranilate synthase component I: trpE (BTHA_870); anthranilate synthase component II: BTHA_869.
